De Novo Triacylglycerol Biosynthesis TG(a-21:0/a-13:0/i-24:0) (SMP0103209, PW104249)

Organism: Mus musculus
Category: Metabolic

Summary:
A triglyceride (TG, triacylglycerol, TAG, or triacylglyceride) is an ester derived from glycerol and three fatty acids. Triglycerides are the main constituents of body fat in humans and other animals, as well as vegetable fat. They are also present in the blood to enable the bidirectional transference of adipose fat and blood glucose from the liver, and are a major component of human skin oils (Wikipedia). De novo biosynthesis of triglycerides is also known as the phosphatidic acid pathway, and it is mainly associated with the liver and adipose tissue. All membrane-localized enzymes are coloured dark green in the image. First, dihydroxyacetone phosphate (or glycerone phosphate) from glycolysis is used by the cytosolic enzyme glycerol-3-phosphate dehydrogenase [NAD(+)] to synthesize sn-glycerol 3-phosphate. Second, the mitochondrial outer membrane enzyme glycerol-3-phosphate acyltransferase esterifies an acyl-group to the sn-1 position of sn-glycerol 3-phosphate to form 1-acyl-sn-glycerol 3-phosphate (lysophosphatidic acid or LPA). The next three steps are localized to the endoplasmic reticulum membrane. The enzyme 1-acyl-sn-glycerol-3-phosphate acyltransferase converts LPA into phosphatidic acid (1,2-diacyl-sn-glycerol 3-phosphate) by esterifying an acyl-group to the sn-2 position of the glycerol backbone. Next, magnesium-dependent phosphatidate phosphatase catalyzes the conversion of phosphatidic acid into diacylglycerol. Last, the enzyme diacylglycerol O-acyltransferase synthesizes triacylglycerol from diacylglycerol and a fatty acyl-CoA.

Steps:
1. NADH + Dihydroxyacetone phosphate + Hydrogen Ion => NAD + Glycerol 3-phosphate; catalysed by Glycerol-3-phosphate dehydrogenase [NAD(+)], cytoplasmic (Gpd1)
2. Anteisoheneicosanoyl-CoA + Glycerol 3-phosphate => Coenzyme A + LPA(a-21:0/0:0); catalysed by Glycerol-3-phosphate acyltransferase 1, mitochondrial (Gpam)
3. Transport: LPA(a-21:0/0:0) [Mitochondrial Outer Membrane] => LPA(a-21:0/0:0) [Endoplasmic Reticulum Membrane]
4. Anteisotridecanoyl-CoA + LPA(a-21:0/0:0) => Coenzyme A + PA(a-21:0/a-13:0); catalysed by 1-acyl-sn-glycerol-3-phosphate acyltransferase beta (Agpat2)
5. PA(a-21:0/a-13:0) + Water => DG(a-21:0/a-13:0/0:0) + Phosphate; catalysed by Phosphatidate phosphatase LPIN1 (Lpin1)
6. Isotetracosanoyl-CoA + DG(a-21:0/a-13:0/0:0) => Coenzyme A + TG(a-21:0/a-13:0/i-24:0); catalysed by Diacylglycerol O-acyltransferase 1 (Dgat1)

Linked pathways:
Glycolysis via Dihydroxyacetone phosphate

Proteins:
Diacylglycerol O-acyltransferase 1 (Dgat1, Q9Z2A7); Glycerol-3-phosphate acyltransferase 1, mitochondrial (Gpam, Q61586); Phosphatidate phosphatase LPIN1 (Lpin1, Q91ZP3); 1-acyl-sn-glycerol-3-phosphate acyltransferase beta (Agpat2, Q8K3K7); Glycerol-3-phosphate dehydrogenase [NAD(+)], cytoplasmic (Gpd1, P13707)

Metabolites:
Anteisoheneicosanoyl-CoA; Anteisotridecanoyl-CoA; Coenzyme A; DG(a-21:0/a-13:0/0:0); Dihydroxyacetone phosphate; Glycerol 3-phosphate; Hydrogen Ion; Isotetracosanoyl-CoA; LPA(a-21:0/0:0); NAD; NADH; PA(a-21:0/a-13:0); Phosphate; TG(a-21:0/a-13:0/i-24:0); Water